SRR9220747.asm1 (Gibbons-Lab/2021_microbiome_course_data): Transport (part 1 of 2)
Organism: an organism or community that the file does not name
169 reactions and 128 genes.
The model file names no subsystems; reactions are grouped by the subsystem or pathway that their identifiers have in BiGG, VMH, KEGG or MetaCyc, so a group may be only a fragment of its pathway.

1. 2  hydroxymethyl phenol transport inout via proton symport
   2 Hydroxymethyl phenol [extracellular space] + H+ [extracellular space] ⇌ 2 Hydroxymethyl phenol [cytosol] + H+ [cytosol]
   MetaNetX MNXR94804

2. 2 Phosphoglycolate transport inout via proton symport
   2-Phosphoglycolate [extracellular space] + H+ [extracellular space] ⇌ 2-Phosphoglycolate [cytosol] + H+ [cytosol]
   MetaNetX MNXR94822

3. 3 methylbutanoic acid transport H symport
   3 methylbutanoic acid [cytosol] + H+ [cytosol] ⇌ 3 methylbutanoic acid [extracellular space] + H+ [extracellular space]

4. MNXR68734
   4-Hydroxy-benzyl alcohol [extracellular space] ⇌ 4-Hydroxy-benzyl alcohol [cytosol]

5. Trans-4-Hydroxy-L-proline transport (transport mechanism unknown - evidence from biolog data)
   Trans 4 Hydroxy L proline [extracellular space] ⇌ Trans 4 Hydroxy L proline [cytosol]

6. 5-Dehydro-D-gluconate transport (transport mechanism unknown - evidence from biolog data)
   5-Dehydro-D-gluconate [extracellular space] ⇌ 5-Dehydro-D-gluconate [cytosol]

7. Acetoacetate transport (transport mechanism unknown - evidence from biolog data)
   Acetoacetate [extracellular space] ⇌ Acetoacetate [cytosol]

8. N-Acetyl-D-glucosamine transport via PEP:Pyr PTS
   N-Acetyl-D-glucosamine [extracellular space] + Phosphoenolpyruvate [cytosol] → N-Acetyl-D-glucosamine 6-phosphate [cytosol] + Pyruvate [cytosol]
   Genes: k141_23_227 or k141_23_426 or (k141_23_227 and k141_23_426)
   MetaNetX MNXR95253

9. Galactose transport via PTS
   D-Galactose [extracellular space] + Phosphoenolpyruvate [cytosol] ⇌ D-Galactose 6-phosphate [cytosol] + Pyruvate [cytosol]
   Genes: k141_23_227 and k141_33_539

10. Lactose transport via PEP:Pyr PTS
   Lactose [extracellular space] + Phosphoenolpyruvate [cytosol] ⇌ Lactose-6-phosphate [cytosol] + Pyruvate [cytosol]
   Genes: k141_33_539
   MetaNetX MNXR101001

11. L-alanine transport via ABC system
   L-Alanine [extracellular space] + ATP [cytosol] + H2O [cytosol] → ADP [cytosol] + L-Alanine [cytosol] + H+ [cytosol] + Phosphate [cytosol]
   Genes: k141_33_122 or k141_33_123 or k141_33_234 or k141_33_353 or k141_4_6 or (k141_4_29 and k141_4_30 and k141_4_31 and k141_4_32)
   MetaNetX MNXR95703

12. Arbutin transport via PEPPyr PTS
   Arbutin [extracellular space] + Phosphoenolpyruvate [cytosol] → Arbutin 6-phosphate [cytosol] + Pyruvate [cytosol]
   Genes: k141_23_227 or (k141_23_227 and k141_23_426)
   Rhea 34943, 34944; MetaNetX MNXR95932

13. L-arabinose transport via ABC system, EC 3.6.3.17
   L-Arabinose [extracellular space] + ATP [cytosol] + H2O [cytosol] → ADP [cytosol] + L-Arabinose [cytosol] + H+ [cytosol] + Phosphate [cytosol]
   Genes: k141_23_215 and k141_24_2 and k141_30_1
   MetaNetX MNXR95935

14. L-arabinose transport via proton symport
   L-Arabinose [extracellular space] + H+ [extracellular space] → L-Arabinose [cytosol] + H+ [cytosol]
   Genes: k141_10_43 or k141_23_215
   MetaNetX MNXR95936

15. L-ascorbate transport via PEP:Pyr PTS
   L-Ascorbate [extracellular space] + Phosphoenolpyruvate [cytosol] → L-ascorbate-6-phosphate [cytosol] + Pyruvate [cytosol]
   Genes: k141_23_227

16. L asparagine reversible transport via proton symport
   L-Asparagine [extracellular space] + H+ [extracellular space] → L-Asparagine [cytosol] + H+ [cytosol]
   Genes: k141_23_78
   MetaNetX MNXR96066

17. L-aspartate transport via ABC system, EC 3.6.3.21
   L-Aspartate [extracellular space] + ATP [cytosol] + H2O [cytosol] → ADP [cytosol] + L-Aspartate [cytosol] + H+ [cytosol] + Phosphate [cytosol]
   Genes: k141_33_122 or k141_33_123 or k141_33_234 or k141_33_353 or k141_4_6 or (k141_18_30 and k141_33_124) or (k141_33_122 and k141_33_123)
   Rhea 29039, 29040; MetaNetX MNXR96103

18. L aspartate reversible transport via proton symport
   L-Aspartate [extracellular space] + H+ [extracellular space] → L-Aspartate [cytosol] + H+ [cytosol]
   Genes: k141_23_78
   MetaNetX MNXR96106

19. Beta Alanine transport in via proton symport
   Beta-Alanine [extracellular space] + H+ [extracellular space] → Beta-Alanine [cytosol] + H+ [cytosol]
   Genes: k141_16_88
   Rhea 29459, 29460; MetaNetX MNXR96212

20. Biotin ABC transporter
   ATP [cytosol] + Biotin [extracellular space] + H2O [cytosol] → ADP [cytosol] + Biotin [cytosol] + H+ [cytosol] + Phosphate [cytosol]
   Genes: k141_19_32

21. Calcium efflux  via ABC system, EC 3.6.3.8
   ATP [cytosol] + Calcium [cytosol] + H2O [cytosol] → ADP [cytosol] + Calcium [extracellular space] + H+ [cytosol] + Phosphate [cytosol]
   Genes: k141_18_2
   Rhea 18105, 18106; MetaNetX MNXR96435

22. Cadmium transport out via ABC system, EC 3.6.3.3, 3.6.3.46
   ATP [cytosol] + Cadmium [cytosol] + H2O [cytosol] → ADP [cytosol] + Cadmium [extracellular space] + H+ [cytosol] + Phosphate [cytosol]
   Genes: k141_23_157 or k141_23_76 or k141_9_7
   Rhea 12132, 12133; MetaNetX MNXR96495

23. Cellobiose transport via ATP transporter
   ATP [cytosol] + Cellobiose [extracellular space] + H2O [cytosol] → ADP [cytosol] + Cellobiose [cytosol] + H+ [cytosol] + Phosphate [cytosol]
   Genes: k141_22_121
   MetaNetX MNXR96587

24. Choline transport via ABC system
   ATP [cytosol] + Choline [extracellular space] + H2O [cytosol] → ADP [cytosol] + Choline [cytosol] + H+ [cytosol] + Phosphate [cytosol]
   Genes: k141_19_59 or k141_22_137 or k141_33_399
   Rhea 38715, 38716; MetaNetX MNXR96691

25. Choline sulfate transport in via ABC system
   ATP [cytosol] + Choline sulfate [extracellular space] + H2O [cytosol] → ADP [cytosol] + Choline sulfate [cytosol] + H+ [cytosol] + Phosphate [cytosol]
   Genes: k141_19_59
   MetaNetX MNXR96706

26. COAt
   CoA [extracellular space] ⇌ CoA [cytosol]
   MetaNetX MNXR96815

27. L-carnitine transport via ABC system
   ATP [cytosol] + L-Carnitine [extracellular space] + H2O [cytosol] → ADP [cytosol] + L-Carnitine [cytosol] + H+ [cytosol] + Phosphate [cytosol]
   Genes: k141_19_59
   Rhea 38719, 38720; MetaNetX MNXR96905

28. L-cysteine transport via ABC system, EC 3.6.3.21
   ATP [cytosol] + L-Cysteine [extracellular space] + H2O [cytosol] → ADP [cytosol] + L-Cysteine [cytosol] + H+ [cytosol] + Phosphate [cytosol]
   Genes: k141_33_122 or k141_33_123 or k141_33_234 or k141_33_353 or k141_4_6 or (k141_33_232 and k141_33_233 and k141_33_234)
   Rhea 29783, 29784; MetaNetX MNXR97025

29. D-alanine transport via proton symport
   D-Alanine [extracellular space] + H+ [extracellular space] → D-Alanine [cytosol] + H+ [cytosol]
   Genes: k141_23_117 or k141_23_125
   Rhea 28903, 28904; MetaNetX MNXR97135

30. Dextrin transport in via proton symport
   Dextrin [extracellular space] + H+ [extracellular space] → Dextrin [cytosol] + H+ [cytosol]
   MetaNetX MNXR97260

31. Dipeptide transport via ABC system  ala asp
   Ala L asp L [extracellular space] + ATP [cytosol] + H2O [cytosol] → ADP [cytosol] + Ala L asp L [cytosol] + H+ [cytosol] + Phosphate [cytosol]
   Genes: k141_22_121 and k141_22_122 and k141_22_95
   Rhea 37263, 37264; MetaNetX MNXR97467

32. Dipeptide transport via ABC system  gly glu
   ATP [cytosol] + Gly glu L [extracellular space] + H2O [cytosol] → ADP [cytosol] + Gly glu L [cytosol] + H+ [cytosol] + Phosphate [cytosol]
   Genes: k141_22_121 and k141_22_122 and k141_22_95
   MetaNetX MNXR97468

33. Dipeptide transport via ABC system  met ala
   ATP [cytosol] + H2O [cytosol] + Met L ala L C8H16N2O3S [extracellular space] → ADP [cytosol] + H+ [cytosol] + Met L ala L C8H16N2O3S [cytosol] + Phosphate [cytosol]
   Genes: k141_22_121 and k141_22_122 and k141_22_95
   MetaNetX MNXR97470

34. Dipeptide transport via ABC system  gly asp
   ATP [cytosol] + Gly asp L [extracellular space] + H2O [cytosol] → ADP [cytosol] + Gly asp L [cytosol] + H+ [cytosol] + Phosphate [cytosol]
   Genes: k141_22_121 and k141_22_122 and k141_22_95
   MetaNetX MNXR142734

35. Dipeptide transport via ABC system  gly pro L
   ATP [cytosol] + Gly pro L C7H12N2O3 [extracellular space] + H2O [cytosol] → ADP [cytosol] + Gly pro L C7H12N2O3 [cytosol] + H+ [cytosol] + Phosphate [cytosol]
   Genes: k141_22_121 and k141_22_122 and k141_22_95
   MetaNetX MNXR97472

36. Dipeptide transport via ABC system  cgly
   ATP [cytosol] + Cys Gly [extracellular space] + H2O [cytosol] → ADP [cytosol] + Cys Gly [cytosol] + H+ [cytosol] + Phosphate [cytosol]
   Genes: k141_22_121 and k141_22_122 and k141_22_95
   MetaNetX MNXR96656

37. Dipeptide transport via ABC system  ala glu
   Ala L glu L [extracellular space] + ATP [cytosol] + H2O [cytosol] → ADP [cytosol] + Ala L glu L [cytosol] + H+ [cytosol] + Phosphate [cytosol]
   Genes: k141_22_121 and k141_22_122 and k141_22_95
   MetaNetX MNXR97474

38. Dipeptide transport via ABC system  gly asn
   ATP [cytosol] + Gly asn L [extracellular space] + H2O [cytosol] → ADP [cytosol] + Gly asn L [cytosol] + H+ [cytosol] + Phosphate [cytosol]
   Genes: k141_22_121 and k141_22_122 and k141_22_95
   MetaNetX MNXR97479

39. 5-Deoxy-D-ribose transport by diffusion
   5'-deoxyribose [cytosol] → 5'-deoxyribose [extracellular space]

40. D-serine transport via proton symport
   H+ [extracellular space] + D-Serine [extracellular space] → H+ [cytosol] + D-Serine [cytosol]
   Genes: k141_23_117 or k141_23_125 or k141_23_78
   MetaNetX MNXR97798

41. 1-deoxy-d-xyluose transport
   1-deoxy-D-xylulose [extracellular space] ⇌ 1-deoxy-D-xylulose [periplasm]
   Rhea 28446, 28447; MetaNetX MNXR97833

42. Iron (II) transport via ABC system
   ATP [cytosol] + Fe2+ [extracellular space] + H2O [cytosol] → ADP [cytosol] + Fe2+ [cytosol] + H+ [cytosol] + Phosphate [cytosol]
   Genes: k141_33_155 or k141_33_220 or k141_33_442 or k141_33_501
   MetaNetX MNXR99504

43. Iron (III) transport via ABC system, EC 3.6.3.30
   ATP [cytosol] + Iron (Fe3+) [extracellular space] + H2O [cytosol] → ADP [cytosol] + Iron (Fe3+) [cytosol] + H+ [cytosol] + Phosphate [cytosol]
   Genes: k141_16_16 or k141_22_137 or k141_23_272 or k141_33_329 or (k141_23_20 and k141_23_250)
   Rhea 12332, 12333; MetaNetX MNXR99525

44. Ferric iron uptake, plasma membrane
   Iron (Fe3+) [extracellular space] ⇌ Iron (Fe3+) [cytosol]
   Genes: k141_23_134
   Rhea 34971, 34972; MetaNetX MNXR99522

45. Iron  III  dicitrate transport via ABC system
   ATP [cytosol] + 2 Citrate [extracellular space] + Iron (Fe3+) [extracellular space] + H2O [cytosol] → ADP [cytosol] + 2 Citrate [cytosol] + Iron (Fe3+) [cytosol] + H+ [cytosol] + Phosphate [cytosol]
   Genes: k141_33_220
   MetaNetX MNXR99538

46. D-fructose transport via PEP:Pyr PTS
   D-Fructose [extracellular space] + Phosphoenolpyruvate [cytosol] → D-Fructose 1-phosphate [cytosol] + Pyruvate [cytosol]
   Genes: k141_23_227
   MetaNetX MNXR99661

47. Galactomannan transport via ABC system
   ATP [cytosol] + Galactomannan(n=4 repeat units mannose, alpha-1,4 man) [extracellular space] + H2O [cytosol] → ADP [cytosol] + Galactomannan(n=4 repeat units mannose, alpha-1,4 man) [cytosol] + H+ [cytosol] + Phosphate [cytosol]
   Genes: k141_22_123 and k141_22_124
   MetaNetX MNXR99989

48. Galactomannan transport via ABC system
   ATP [cytosol] + Galactomannan(n=6 repeat units mannose, alpha-1,4 man) [extracellular space] + H2O [cytosol] → ADP [cytosol] + Galactomannan(n=6 repeat units mannose, alpha-1,4 man) [cytosol] + H+ [cytosol] + Phosphate [cytosol]
   Genes: k141_22_123 and k141_22_124
   MetaNetX MNXR99994

49. Galactitol transport via PEP:Pyr PTS
   Galactitol [extracellular space] + Phosphoenolpyruvate [cytosol] → Galactitol 1-phosphate [cytosol] + Pyruvate [cytosol]
   Genes: k141_23_227
   MetaNetX MNXR100018

50. D-galactose transport via ABC system, EC 3.6.3.17
   ATP [cytosol] + D-Galactose [extracellular space] + H2O [cytosol] → ADP [cytosol] + D-Galactose [cytosol] + H+ [cytosol] + Phosphate [cytosol]
   Genes: k141_13_16 and k141_13_17
   MetaNetX MNXR100023

51. D galactose transport in via proton symport
   D-Galactose [extracellular space] + H+ [extracellular space] → D-Galactose [cytosol] + H+ [cytosol]
   Genes: k141_26_22
   Rhea 29019, 29020; MetaNetX MNXR100026

52. D-glucosamine transport via PEP:Pyr PTS
   D-Glucosamine [extracellular space] + Phosphoenolpyruvate [cytosol] → D-Glucosamine 6-phosphate [cytosol] + Pyruvate [cytosol]
   Genes: k141_23_227 or k141_23_426
   MetaNetX MNXR100034

53. Glucomannan transport via ABC system
   ATP [cytosol] + Glucomannan (n=4 repeat units, glc beta-1,4 man) [extracellular space] + H2O [cytosol] → ADP [cytosol] + Glucomannan (n=4 repeat units, glc beta-1,4 man) [cytosol] + H+ [cytosol] + Phosphate [cytosol]
   Genes: k141_22_123 and k141_22_124
   MetaNetX MNXR100182

54. Glucomannan transport via ABC system
   ATP [cytosol] + Glucomannan (n=6 repeat units, glc beta-1,4 man) [extracellular space] + H2O [cytosol] → ADP [cytosol] + Glucomannan (n=6 repeat units, glc beta-1,4 man) [cytosol] + H+ [cytosol] + Phosphate [cytosol]
   Genes: k141_22_123 and k141_22_124
   MetaNetX MNXR100187

55. D-glucose transport via ABC system, EC 3.6.3.17
   ATP [cytosol] + D-Glucose [extracellular space] + H2O [cytosol] → ADP [cytosol] + D-Glucose [cytosol] + H+ [cytosol] + Phosphate [cytosol]
   Genes: (k141_13_16 and k141_13_17) or (k141_18_22 and k141_23_177) or (k141_23_216 and k141_24_3) or (k141_18_22 and k141_23_216 and k141_29_1 and k141_33_541)
   MetaNetX MNXR100236

56. D-glucose transport via PEP:Pyr PTS
   D-Glucose [extracellular space] + Phosphoenolpyruvate [cytosol] → D-Glucose 6-phosphate [cytosol] + Pyruvate [cytosol]
   Genes: k141_23_227 or k141_23_426 or (k141_23_227 and k141_23_426)
   MetaNetX MNXR100237

57. L-glutamine transport via ABC system, EC 3.6.3.21
   ATP [cytosol] + L-Glutamine [extracellular space] + H2O [cytosol] → ADP [cytosol] + L-Glutamine [cytosol] + H+ [cytosol] + Phosphate [cytosol]
   Genes: k141_33_122 or k141_33_123 or k141_33_234 or k141_33_353 or k141_33_43 or k141_4_6 or (k141_33_122 and k141_33_123) or (k141_33_125 and k141_33_43) or (k141_33_233 and k141_33_234 and k141_4_6) or (k141_33_123 and k141_33_28 and k141_33_29 and k141_33_31) or (k141_33_124 and k141_33_125 and k141_33_126 and k141_33_29)
   Rhea 29895, 29896; MetaNetX MNXR100258

58. Glucan transport via ATP transporter
   ATP [cytosol] + Beta-1,3/1,4-glucan (Barley, n=6, Glc beta1->3,4 Glc) [extracellular space] + H2O [cytosol] → ADP [cytosol] + Beta-1,3/1,4-glucan (Barley, n=6, Glc beta1->3,4 Glc) [cytosol] + H+ [cytosol] + Phosphate [cytosol]
   Genes: k141_33_263
   MetaNetX MNXR100279

59. Glucan transport via ATP transporter
   ATP [cytosol] + Beta-1,3/1,4-glucan (Barley, n=4, Glc beta1->3,4 Glc) [extracellular space] + H2O [cytosol] → ADP [cytosol] + Beta-1,3/1,4-glucan (Barley, n=4, Glc beta1->3,4 Glc) [cytosol] + H+ [cytosol] + Phosphate [cytosol]
   Genes: k141_33_263
   MetaNetX MNXR100280

60. L-glutamate transport via ABC system, EC 3.6.3.21
   ATP [cytosol] + L-Glutamate [extracellular space] + H2O [cytosol] → ADP [cytosol] + L-Glutamate [cytosol] + H+ [cytosol] + Phosphate [cytosol]
   Genes: k141_33_122 or k141_33_123 or k141_33_234 or k141_33_353 or k141_4_6 or (k141_18_30 and k141_33_124) or (k141_33_122 and k141_33_123)
   Rhea 29035, 29036; MetaNetX MNXR100299

61. Glycine betaine transport via ABC system
   ATP [cytosol] + Glycine betaine [extracellular space] + H2O [cytosol] → ADP [cytosol] + Glycine betaine [cytosol] + H+ [cytosol] + Phosphate [cytosol]
   Genes: k141_19_26 or k141_19_59 or k141_22_137 or k141_33_399
   Rhea 32783, 32784; MetaNetX MNXR100314

62. Sn-Glycerol 3-phosphate transport via ABC system, EC 3.6.3.20
   ATP [cytosol] + Glycerol 3-phosphate [extracellular space] + H2O [cytosol] → ADP [cytosol] + Glycerol 3-phosphate [cytosol] + H+ [cytosol] + Phosphate [cytosol]
   Genes: (k141_13_10 and k141_23_175 and k141_23_216) or (k141_18_22 and k141_23_216 and k141_4_44)
   Rhea 21668, 21669; MetaNetX MNXR100320

63. Glycine transport via ABC system
   ATP [cytosol] + Glycine [periplasm] + H2O [cytosol] → ADP [cytosol] + Glycine [cytosol] + H+ [cytosol] + Phosphate [cytosol]
   Genes: (k141_33_124 and k141_33_29 and k141_4_7) or (k141_23_90 and k141_23_91 and k141_23_92 and k141_23_93 and k141_23_94)
   MetaNetX MNXR100367

64. Glutathione transport
   ATP [cytosol] + Reduced glutathione [extracellular space] + H2O [cytosol] → ADP [cytosol] + Reduced glutathione [cytosol] + H+ [cytosol] + Phosphate [cytosol]
   Genes: k141_22_95 or (k141_22_122 and k141_22_95) or (k141_22_95 and k141_33_10) or (k141_33_123 and k141_33_234) or (k141_33_232 and k141_33_234) or (k141_22_122 and k141_22_123 and k141_22_95) or (k141_22_123 and k141_22_95 and k141_33_10)

65. H2s transport (diffusion)
   Hydrogen sulfide [cytosol] ⇌ Hydrogen sulfide [extracellular space]
   Genes: none (spontaneous)
   MetaNetX MNXR100494

66. L-histidine transport via ABC system, EC 3.6.3.21
   ATP [cytosol] + H2O [cytosol] + L-Histidine [extracellular space] → ADP [cytosol] + H+ [cytosol] + L-Histidine [cytosol] + Phosphate [cytosol]
   Genes: k141_33_122 or k141_33_123 or k141_33_127 or k141_33_234 or k141_33_353 or k141_4_6
   Rhea 29891, 29892; MetaNetX MNXR100644

67. L histidine reversible transport via proton symport
   H+ [extracellular space] + L-Histidine [extracellular space] → H+ [cytosol] + L-Histidine [cytosol]
   Genes: k141_16_88
   Rhea 37047, 37048; MetaNetX MNXR100645

68. Hydroxymethl pyrimidine phosphate ABC transport
   4-Amino-5-hydroxymethyl-2-methylpyrimidine [extracellular space] + ATP [cytosol] + H2O [cytosol] → 4-Amino-5-hydroxymethyl-2-methylpyrimidine [cytosol] + ADP [cytosol] + H+ [cytosol] + Phosphate [cytosol]
   Genes: k141_19_19

69. Hydroquinone transport inout via proton symport
   H+ [extracellular space] + Hydroquinone [extracellular space] ⇌ H+ [cytosol] + Hydroquinone [cytosol]
   MetaNetX MNXR100703

70. L-isoleucine transport via ABC system
   ATP [cytosol] + H2O [cytosol] + L-Isoleucine [extracellular space] → ADP [cytosol] + H+ [cytosol] + L-Isoleucine [cytosol] + Phosphate [cytosol]
   Genes: k141_33_122 or k141_33_123 or k141_33_234 or k141_33_353 or k141_4_6 or (k141_4_29 and k141_4_30 and k141_4_31 and k141_4_32)
   Rhea 29819, 29820; MetaNetX MNXR100821

71. L isoleucine reversible transport via proton symport
   H+ [extracellular space] + L-Isoleucine [extracellular space] → H+ [cytosol] + L-Isoleucine [cytosol]
   Genes: k141_33_184 or (k141_33_184 and k141_33_185)
   MetaNetX MNXR100822

72. Myo-Inositol transport (transport mechanism unknown - evidence from biolog data)
   Myo-Inositol [extracellular space] ⇌ Myo-Inositol [cytosol]

73. Inositol transport in via ABC transport
   ATP [cytosol] + H2O [cytosol] + Myo-Inositol [extracellular space] → ADP [cytosol] + H+ [cytosol] + Myo-Inositol [cytosol] + Phosphate [cytosol]
   Genes: k141_13_16 and k141_18_22
   MetaNetX MNXR100846

74. Inositol transport in via proton symport
   H+ [extracellular space] + Myo-Inositol [extracellular space] → H+ [cytosol] + Myo-Inositol [cytosol]
   Genes: k141_22_114
   MetaNetX MNXR100841

75. Lactose transport via ABC system (import)
   ATP [cytosol] + H2O [cytosol] + Lactose [extracellular space] → ADP [cytosol] + H+ [cytosol] + Lactose [cytosol] + Phosphate [cytosol]
   Genes: (k141_23_216 and k141_24_3) or (k141_24_2 and k141_24_3)
   MetaNetX MNXR101024

76. Cysteate transport via ABC system
   L-Cysteate [extracellular space] + ATP [cytosol] + H2O [cytosol] → L-Cysteate [cytosol] + ADP [cytosol] + H+ [cytosol] + Phosphate [cytosol]
   Genes: k141_4_56
   MetaNetX MNXR101033

77. L-leucine transport via ABC system
   ATP [cytosol] + H2O [cytosol] + L-Leucine [extracellular space] → ADP [cytosol] + H+ [cytosol] + L-Leucine [cytosol] + Phosphate [cytosol]
   Genes: k141_33_122 or k141_33_123 or k141_33_234 or k141_33_353 or k141_4_6 or (k141_4_29 and k141_4_30 and k141_4_31 and k141_4_32)
   Rhea 29807, 29808; MetaNetX MNXR101054

78. L-leucine transport in via sodium symport
   L-Leucine [periplasm] + Sodium [periplasm] ⇌ L-Leucine [cytosol] + Sodium [cytosol]
   Rhea 29263, 29264; MetaNetX MNXR101056

79. L leucine reversible transport via proton symport
   H+ [extracellular space] + L-Leucine [extracellular space] → H+ [cytosol] + L-Leucine [cytosol]
   Genes: k141_33_184 or k141_33_20 or (k141_33_184 and k141_33_185)
   MetaNetX MNXR101055

80. Lipoate transport via proton symport
   H+ [extracellular space] + Lipoate [extracellular space] → H+ [cytosol] + Lipoate [cytosol]
   Genes: k141_3_15

81. Laminoribiose transport via ABC-transporter
   ATP [cytosol] + H2O [cytosol] + Laminaribiose [extracellular space] → ADP [cytosol] + H+ [cytosol] + Laminaribiose [cytosol] + Phosphate [cytosol]
   Genes: k141_13_16 and k141_13_17
   MetaNetX MNXR101099

82. MALTHPabc
   ATP [cytosol] + H2O [cytosol] + Maltoheptaose [extracellular space] → ADP [cytosol] + H+ [cytosol] + Maltoheptaose [cytosol] + Phosphate [cytosol]
   Genes: k141_18_22 and k141_23_177
   MetaNetX MNXR101352

83. Maltohexaose transport via ABC system
   ATP [cytosol] + H2O [cytosol] + Maltohexaose [extracellular space] → ADP [cytosol] + H+ [cytosol] + Maltohexaose [cytosol] + Phosphate [cytosol]
   Genes: k141_13_16 and k141_13_17 and k141_18_22
   MetaNetX MNXR101353

84. Maltotriose transport via ABC system, EC 3.6.3
   ATP [cytosol] + H2O [cytosol] + Maltotriose [extracellular space] → ADP [cytosol] + H+ [cytosol] + Maltotriose [cytosol] + Phosphate [cytosol]
   Genes: k141_13_17 or (k141_13_16 and k141_13_17) or (k141_13_16 and k141_13_17 and k141_18_22)
   MetaNetX MNXR101358

85. Maltose transport via ABC system, EC 3.6.3.19
   ATP [cytosol] + H2O [cytosol] + Maltose [extracellular space] → ADP [cytosol] + H+ [cytosol] + Maltose [cytosol] + Phosphate [cytosol]
   Genes: k141_13_17 or k141_18_22 or (k141_12_12 and k141_23_101) or (k141_13_16 and k141_13_17) or (k141_18_22 and k141_23_177) or (k141_23_216 and k141_24_3) or (k141_13_15 and k141_13_16 and k141_13_17) or (k141_18_22 and k141_23_216 and k141_29_1 and k141_33_541)
   Rhea 22132, 22133; MetaNetX MNXR101362

86. Maltose transport via PEP:Pyr PTS
   Maltose [extracellular space] + Phosphoenolpyruvate [cytosol] → Maltose 6'-phosphate [cytosol] + Pyruvate [cytosol]
   Genes: k141_23_227 or k141_23_426 or (k141_23_227 and k141_23_426)
   MetaNetX MNXR101363